One subsystem of iCW773_retgems (tibbdc/mcCGL1), a genome-scale metabolic model of Corynebacterium glutamicum ATCC 13032: 33 reactions and 7 genes.
The model file names no subsystems; reactions are grouped by the subsystem or pathway that their identifiers have in BiGG, VMH, KEGG or MetaCyc, so a group may be only a fragment of its pathway.

1. acyl-(acyl carrier protein):phosphate acyltransferase (C12:0) (ACPPAT120)
   Dodecanoyl-ACP (n-C12:0ACP) + H+ + Phosphate -> acyl carrier protein + Dodecanoly-phosphate (n-C12:0)  (cytosol)
   Genes: CGL_RS11160 [Cgl2255]

2. acyl-(acyl carrier protein):phosphate acyltransferase (C14:0) (ACPPAT140)
   H+ + Myristoyl-ACP (n-C14:0ACP) + Phosphate -> acyl carrier protein + Tetradecanoyl-phosphate (n-C14:0)  (cytosol)
   Genes: CGL_RS11160 [Cgl2255]

3. acylphosphatase (C14:0) (APH140), EC 3.6.1.7
   H2O + Tetradecanoyl-phosphate (n-C14:0) -> 2 H+ + Phosphate + tetradecanoate (n-C14:0)  (cytosol)
   Genes: CGL_RS10260 [Cgl2066]

4. acyl-(acyl carrier protein):phosphate acyltransferase (C14:1) (ACPPAT141)
   H+ + Phosphate + cis-tetradec-7-enoyl-[acyl-carrier protein] (n-C14:1) -> acyl carrier protein + Tetradecanoyl-phosphate (n-C14:1)  (cytosol)
   Genes: CGL_RS11160 [Cgl2255]

5. acyl-(acyl carrier protein):phosphate acyltransferase (C16:0) (ACPPAT160)
   H+ + Palmitoyl-ACP (n-C16:0ACP) + Phosphate -> acyl carrier protein + Hexadecanoyl-phosphate (n-C16:0)  (cytosol)
   Genes: CGL_RS11160 [Cgl2255]

6. acyl-(acyl carrier protein):phosphate acyltransferase (C16:1) (ACPPAT161)
   H+ + cis-hexadec-9-enoyl-[acyl-carrier protein] (n-C16:1) + Phosphate -> acyl carrier protein + Hexadecanoyl-phosphate (n-C16:1)  (cytosol)
   Genes: CGL_RS11160 [Cgl2255]

7. acyl-(acyl carrier protein):phosphate acyltransferase (C18:0) (ACPPAT180)
   H+ + Octadecanoyl-ACP (n-C18:0ACP) + Phosphate -> acyl carrier protein + Octadecanoyl-phosphate (n-C18:0)  (cytosol)
   Genes: CGL_RS11160 [Cgl2255]

8. acyl-(acyl carrier protein):phosphate acyltransferase (C18:1) (ACPPAT181)
   H+ + cis-octadec-11-enoyl-[acyl-carrier protein] (n-C18:1) + Phosphate -> acyl carrier protein + Octadecanoyl-phosphate (n-C18:1)  (cytosol)
   Genes: CGL_RS11160 [Cgl2255]

9. 1-tetradecanoyl-sn-glycerol 3-phosphate O-acyltransferase (n-C12:0) (AGPAT120), EC 2.3.1.51
   1-dodecanoyl-sn-glycerol 3-phosphate + Dodecanoyl-ACP (n-C12:0ACP) -> acyl carrier protein + 1,2-didodecanoyl-sn-glycerol 3-phosphate  (cytosol)
   Genes: CGL_RS10845 [Cgl2184]

10. CDP-diacylglycerol synthetase (n-C12:0) (DASYN120), EC 2.7.7.41
   CTP + H+ + 1,2-didodecanoyl-sn-glycerol 3-phosphate -> CDP-1,2-didodecanoylglycerol + Diphosphate  (cytosol)
   Genes: cdsA(Cgl2022) [Cgl2022]

11. Phosphatidylglycerol synthase (n-C12:0) (PGSA120), EC 2.7.8.5
   CDP-1,2-didodecanoylglycerol + Glycerol 3-phosphate -> CMP + H+ + Phosphatidylglycerophosphate (didodecanoyl, n-C12:0)  (cytosol)
   Genes: pgsA [Cgl1669] and pgsA [Cgl1964]

12. 1-tetradecanoyl-sn-glycerol 3-phosphate O-acyltransferase (n-C14:0) (AGPAT140), EC 2.3.1.51
   1-tetradecanoyl-sn-glycerol 3-phosphate + Myristoyl-ACP (n-C14:0ACP) -> acyl carrier protein + 1,2-ditetradecanoyl-sn-glycerol 3-phosphate  (cytosol)
   Genes: CGL_RS10845 [Cgl2184]

13. CDP-diacylglycerol synthetase (n-C14:0) (DASYN140), EC 2.7.7.41
   CTP + H+ + 1,2-ditetradecanoyl-sn-glycerol 3-phosphate -> CDP-1,2-ditetradecanoylglycerol + Diphosphate  (cytosol)
   Genes: cdsA(Cgl2022) [Cgl2022]

14. Phosphatidylglycerol synthase (n-C14:0) (PGSA140), EC 2.7.8.5
   CDP-1,2-ditetradecanoylglycerol + Glycerol 3-phosphate -> CMP + H+ + Phosphatidylglycerophosphate (ditetradecanoyl, n-C14:0)  (cytosol)
   Genes: pgsA [Cgl1669] and pgsA [Cgl1964]

15. 1-tetradec-7-enoyl-sn-glycerol 3-phosphate O-acyltransferase (n-C14:1) (AGPAT141), EC 2.3.1.51
   1-tetradec-7-enoyl-sn-glycerol 3-phosphate + cis-tetradec-7-enoyl-[acyl-carrier protein] (n-C14:1) -> acyl carrier protein + 1,2-ditetradec-7-enoyl-sn-glycerol 3-phosphate  (cytosol)
   Genes: CGL_RS10845 [Cgl2184]

16. CDP-diacylglycerol synthetase (n-C14:1) (DASYN141), EC 2.7.7.41
   CTP + H+ + 1,2-ditetradec-7-enoyl-sn-glycerol 3-phosphate -> CDP-1,2-ditetradec-7-enoylglycerol + Diphosphate  (cytosol)
   Genes: cdsA(Cgl2022) [Cgl2022]

17. Phosphatidylglycerol synthase (n-C14:1) (PGSA141), EC 2.7.8.5
   CDP-1,2-ditetradec-7-enoylglycerol + Glycerol 3-phosphate -> CMP + H+ + Phosphatidylglycerophosphate (ditetradec-7-enoyl, n-C14:1)  (cytosol)
   Genes: pgsA [Cgl1669] and pgsA [Cgl1964]

18. 1-hexadecanoyl-sn-glycerol 3-phosphate O-acyltransferase (n-C16:0) (AGPAT160), EC 2.3.1.51
   1-hexadecanoyl-sn-glycerol 3-phosphate + Palmitoyl-ACP (n-C16:0ACP) -> acyl carrier protein + 1,2-dihexadecanoyl-sn-glycerol 3-phosphate  (cytosol)
   Genes: CGL_RS10845 [Cgl2184]

19. CDP-diacylglycerol synthetase (n-C16:0) (DASYN160), EC 2.7.7.41
   CTP + H+ + 1,2-dihexadecanoyl-sn-glycerol 3-phosphate -> CDP-1,2-dihexadecanoylglycerol + Diphosphate  (cytosol)
   Genes: cdsA(Cgl2022) [Cgl2022]

20. Phosphatidylglycerol synthase (n-C16:0) (PGSA160), EC 2.7.8.5
   CDP-1,2-dihexadecanoylglycerol + Glycerol 3-phosphate -> CMP + H+ + Phosphatidylglycerophosphate (dihexadecanoyl, n-C16:0)  (cytosol)
   Genes: pgsA [Cgl1669] and pgsA [Cgl1964]

21. 1-hexadec-7-enoyl-sn-glycerol 3-phosphate O-acyltransferase (n-C16:1) (AGPAT161), EC 2.3.1.51
   1-hexadec-9-enoyl-sn-glycerol 3-phosphate + cis-hexadec-9-enoyl-[acyl-carrier protein] (n-C16:1) -> acyl carrier protein + 1,2-dihexadec-9-enoyl-sn-glycerol 3-phosphate  (cytosol)
   Genes: CGL_RS10845 [Cgl2184]

22. CDP-diacylglycerol synthetase (n-C16:1) (DASYN161), EC 2.7.7.41
   CTP + H+ + 1,2-dihexadec-9-enoyl-sn-glycerol 3-phosphate -> CDP-1,2-dihexadec-9-enoylglycerol + Diphosphate  (cytosol)
   Genes: cdsA(Cgl2022) [Cgl2022]

23. Phosphatidylglycerol synthase (n-C16:1) (PGSA161), EC 2.7.8.5
   CDP-1,2-dihexadec-9-enoylglycerol + Glycerol 3-phosphate -> CMP + H+ + Phosphatidylglycerophosphate (dihexadec-9-enoyl, n-C16:1)  (cytosol)
   Genes: pgsA [Cgl1669] and pgsA [Cgl1964]

24. 1-octadecanoyl-sn-glycerol 3-phosphate O-acyltransferase (n-C18:0) (AGPAT180), EC 2.3.1.51
   1-octadecanoyl-sn-glycerol 3-phosphate + Octadecanoyl-ACP (n-C18:0ACP) -> acyl carrier protein + 1,2-dioctadecanoyl-sn-glycerol 3-phosphate  (cytosol)
   Genes: CGL_RS10845 [Cgl2184]

25. CDP-diacylglycerol synthetase (n-C18:0) (DASYN180), EC 2.7.7.41
   CTP + H+ + 1,2-dioctadecanoyl-sn-glycerol 3-phosphate -> CDP-1,2-dioctadecanoylglycerol + Diphosphate  (cytosol)
   Genes: cdsA(Cgl2022) [Cgl2022]

26. Phosphatidylglycerol synthase (n-C18:0) (PGSA180), EC 2.7.8.5
   CDP-1,2-dioctadecanoylglycerol + Glycerol 3-phosphate -> CMP + H+ + Phosphatidylglycerophosphate (dioctadecanoyl, n-C18:0)  (cytosol)
   Genes: pgsA [Cgl1669] and pgsA [Cgl1964]

27. 1-octadec-7-enoyl-sn-glycerol 3-phosphate O-acyltransferase (n-C18:1) (AGPAT181), EC 2.3.1.51
   1-octadec-11-enoyl-sn-glycerol 3-phosphate + cis-octadec-11-enoyl-[acyl-carrier protein] (n-C18:1) -> acyl carrier protein + 1,2-dioctadec-11-enoyl-sn-glycerol 3-phosphate  (cytosol)
   Genes: CGL_RS10845 [Cgl2184]

28. CDP-diacylglycerol synthetase (n-C18:1) (DASYN181), EC 2.7.7.41
   CTP + H+ + 1,2-dioctadec-11-enoyl-sn-glycerol 3-phosphate -> CDP-1,2-dioctadec-11-enoylglycerol + Diphosphate  (cytosol)
   Genes: cdsA(Cgl2022) [Cgl2022]

29. Phosphatidylglycerol synthase (n-C18:1) (PGSA181), EC 2.7.8.5
   CDP-1,2-dioctadec-11-enoylglycerol + Glycerol 3-phosphate -> CMP + H+ + Phosphatidylglycerophosphate (dioctadec-11-enoyl, n-C18:1)  (cytosol)
   Genes: pgsA [Cgl1669] and pgsA [Cgl1964]

30. Glycerophosphodiester phosphodiesterase (Glycerophosphoethanolamine)1 (GPDDA2), EC 3.1.4.46
   sn-Glycero-3-phosphoethanolamine + H2O -> Ethanolamine + Glycerol 3-phosphate + H+  (cytosol)
   Genes: glpQ2(Cgl1387) [Cgl1387] and glpQ1(Cgl2907) [Cgl2907]

31. Glycerophosphodiester phosphodiesterase (Glycerophosphoserine)1 (GPDDA3), EC 3.1.4.46
   Glycerophosphoserine + H2O -> Glycerol 3-phosphate + H+ + L-Serine  (cytosol)
   Genes: glpQ2(Cgl1387) [Cgl1387] and glpQ1(Cgl2907) [Cgl2907]

32. Glycerophosphodiester phosphodiesterase (Glycerophosphoglycerol) (GPDDA4), EC 3.1.4.46
   Glycerophosphoglycerol + H2O -> Glycerol 3-phosphate + Glycerol + H+  (cytosol)
   Genes: glpQ2(Cgl1387) [Cgl1387] and glpQ1(Cgl2907) [Cgl2907]

33. Glycerophosphodiester phosphodiesterase (Glycerophosphoinositol) (GPDDA5), EC 3.1.4.46
   sn-Glycero-3-phospho-1-inositol + H2O -> Glycerol 3-phosphate + H+ + myo-Inositol  (cytosol)
   Genes: glpQ2(Cgl1387) [Cgl1387] and glpQ1(Cgl2907) [Cgl2907]

Subsystem: Glycerophospholipid metabolism